Fatty acid biosynthesis in Flexistipes sinusarabici (strain DSM 4947 / MAS 10)
Subsystem of Path2Models BMID000000140338, a genome-scale metabolic model of Flexistipes sinusarabici (strain DSM 4947 / MAS 10). It holds 43 reactions and 16 genes.
The model assigns no subsystems; reactions are grouped by the KEGG pathway of their KEGG reaction, so a group may be only a fragment of its pathway. Arrows are two-way because the pipeline did not curate directions.

1. R07765, EC 1.3.1.93
   H(+) + NADH(2-) + (2E)-Octadecenoyl-[acp] ⇌ Octadecanoyl-[acyl-carrier protein] + NAD(+)  (intracellular)
   Genes: Flexsi_2154
   KEGG R07765

2. Hexadecanoyl-[acyl-carrier protein]:malonyl-CoA C-acyltransferase(decarboxylating, oxoacyl- and enoyl-reducing), EC 1.3.1.9, 2.3.1.86
   H(+) + NADH(2-) + trans-Hexadec-2-enoyl-[acp] ⇌ NAD(+) + palmitoyl-[acyl-carrier protein]  (intracellular)
   Genes: Flexsi_2154
   KEGG R04969

3. R07762, EC 2.3.1.179, 2.3.1.199, 2.3.1.41
   CO(2) + 3-Oxostearoyl-[acp] + holo-[acyl-carrier protein] ⇌ carboxyacetyl-[acyl-carrier protein] + palmitoyl-[acyl-carrier protein]  (intracellular)
   Genes: Flexsi_0118
   KEGG R07762

4. Hexadecanoyl-[acyl-carrier protein:malonyl-CoA C-acyltransferase(decarboxylating, oxoacyl- and enoyl-reducing and thioester-hydrolysing), EC 1.3.1.10, 2.3.1.85
   H(+) + trans-Hexadec-2-enoyl-[acp] + NADPH ⇌ NADP(+) + palmitoyl-[acyl-carrier protein]  (intracellular)
   Genes: Flexsi_2154
   KEGG R04970

5. R07763, EC 1.1.1.100
   H(+) + 3-Oxostearoyl-[acp] + NADPH ⇌ 3-Hydroxyoctadecanoyl-[acp] + NADP(+)  (intracellular)
   Genes: Flexsi_0120 or Flexsi_0517
   KEGG R07763

6. R07764, EC 4.2.1.134
   H2O + (2E)-Octadecenoyl-[acp] ⇌ 3-Hydroxyoctadecanoyl-[acp]  (intracellular)
   Genes: Flexsi_1948
   KEGG R07764

7. (3R)-3-Hydroxypalmitoyl-[acyl-carrier-protein]:NADP+ oxidoreductase, EC 1.1.1.100, 2.3.1.85, 2.3.1.86
   H(+) + 3-oxopalmitoyl-[acyl-carrier protein] + NADPH ⇌ (3R)-3-Hydroxypalmitoyl-[acyl-carrier protein] + NADP(+)  (intracellular)
   Genes: Flexsi_0120 or Flexsi_0517
   KEGG R04543

8. (3R)-3-Hydroxypalmitoyl-[acyl-carrier-protein] hydro-lyase, EC 2.3.1.85, 2.3.1.86, 4.2.1.59, 4.2.1.61
   H2O + trans-Hexadec-2-enoyl-[acp] ⇌ (3R)-3-Hydroxypalmitoyl-[acyl-carrier protein]  (intracellular)
   Genes: Flexsi_1948
   KEGG R04544

9. (3R)-3-Hydroxytetradecanoyl-[acyl-carrier-protein]:NADP+ oxidoreductase, EC 1.1.1.100, 2.3.1.85, 2.3.1.86
   H(+) + 3-Oxotetradecanoyl-[acp] + NADPH ⇌ (3R)-3-Hydroxytetradecanoyl-[acyl-carrier protein] + NADP(+)  (intracellular)
   Genes: Flexsi_0120 or Flexsi_0517
   KEGG R04566

10. (3R)-3-Hydroxypalmitoyl-[acyl-carrier-protein] hydro-lyase, EC 2.3.1.85, 2.3.1.86, 4.2.1.59, 4.2.1.61
   H2O + trans-Tetradec-2-enoyl-[acp] ⇌ (3R)-3-Hydroxytetradecanoyl-[acyl-carrier protein]  (intracellular)
   Genes: Flexsi_1948
   KEGG R04568

11. (3R)-3-Hydroxydodecanoyl-[acyl-carrier-protein]:NADP+ oxidoreductase, EC 1.1.1.100, 2.3.1.85, 2.3.1.86
   H(+) + 3-Oxododecanoyl-[acp] + NADPH ⇌ (R)-3-Hydroxydodecanoyl-[acp] + NADP(+)  (intracellular)
   Genes: Flexsi_0120 or Flexsi_0517
   KEGG R04964

12. (3R)-3-Hydroxybutanoyl-[acyl-carrier-protein] hydro-lyase, EC 2.3.1.85, 2.3.1.86, 4.2.1.58, 4.2.1.59, 4.2.1.60, 4.2.1.61
   H2O + trans-Dodec-2-enoyl-[acp] ⇌ (R)-3-Hydroxydodecanoyl-[acp]  (intracellular)
   Genes: Flexsi_1948
   KEGG R04965

13. (3R)-3-Hydroxydecanoyl-[acyl-carrier-protein]:NADP+ oxidoreductase, EC 1.1.1.100, 2.3.1.85, 2.3.1.86
   H(+) + 3-Oxodecanoyl-[acp] + NADPH ⇌ (3R)-3-Hydroxydecanoyl-[acyl-carrier protein] + NADP(+)  (intracellular)
   Genes: Flexsi_0120 or Flexsi_0517
   KEGG R04534

14. (3R)-3-Hydroxybutanoyl-[acyl-carrier-protein] hydro-lyase, EC 2.3.1.85, 2.3.1.86, 4.2.1.58, 4.2.1.59, 4.2.1.60, 4.2.1.61
   H2O + trans-Dec-2-enoyl-[acp] ⇌ (3R)-3-Hydroxydecanoyl-[acyl-carrier protein]  (intracellular)
   Genes: Flexsi_1948
   KEGG R04535

15. (3R)-3-Hydroxyoctanoyl-[acyl-carrier-protein]:NADP+ oxidoreductase, EC 1.1.1.100, 2.3.1.85, 2.3.1.86
   H(+) + 3-Oxooctanoyl-[acp] + NADPH ⇌ (3R)-3-Hydroxyoctanoyl-[acyl-carrier protein] + NADP(+)  (intracellular)
   Genes: Flexsi_0120 or Flexsi_0517
   KEGG R04536

16. (3R)-3-Hydroxybutanoyl-[acyl-carrier-protein] hydro-lyase, EC 2.3.1.85, 2.3.1.86, 4.2.1.58, 4.2.1.59, 4.2.1.61
   H2O + trans-Oct-2-enoyl-[acp] ⇌ (3R)-3-Hydroxyoctanoyl-[acyl-carrier protein]  (intracellular)
   Genes: Flexsi_1948
   KEGG R04537

17. (3R)-3-Hydroxyhexanoyl-[acyl-carrier-protein]:NADP+ oxidoreductase, EC 1.1.1.100, 2.3.1.85, 2.3.1.86
   H(+) + 3-Oxohexanoyl-[acp] + NADPH ⇌ (R)-3-Hydroxyhexanoyl-[acp] + NADP(+)  (intracellular)
   Genes: Flexsi_0120 or Flexsi_0517
   KEGG R04953

18. (3R)-3-Hydroxybutanoyl-[acyl-carrier-protein] hydro-lyase, EC 2.3.1.85, 2.3.1.86, 4.2.1.58, 4.2.1.59
   H2O + trans-Hex-2-enoyl-[acp] ⇌ (R)-3-Hydroxyhexanoyl-[acp]  (intracellular)
   Genes: Flexsi_1948
   KEGG R04954

19. (3R)-3-Hydroxybutanoyl-[acyl-carrier protein]:NADP+ oxidoreductase, EC 1.1.1.100, 2.3.1.85, 2.3.1.86
   H(+) + acetoacetyl-[acyl-carrier protein] + NADPH ⇌ NADP(+) + (3R)-3-Hydroxybutanoyl-[acyl-carrier protein]  (intracellular)
   Genes: Flexsi_0120 or Flexsi_0517
   KEGG R04533

20. (3R)-3-Hydroxybutanoyl-[acyl-carrier-protein] hydro-lyase, EC 4.2.1.58, 4.2.1.59
   H2O + But-2-enoyl-[acyl-carrier protein] ⇌ (3R)-3-Hydroxybutanoyl-[acyl-carrier protein]  (intracellular)
   Genes: Flexsi_1948
   KEGG R04428

21. Tetradecanoyl-[acyl-carrier protein]:malonyl-CoA C-acyltransferase(decarboxylating, oxoacyl- and enoyl-reducing and thioester-hydrolysing), EC 1.3.1.10, 2.3.1.85
   H(+) + trans-Tetradec-2-enoyl-[acp] + NADPH ⇌ NADP(+) + myristoyl-[acyl-carrier protein]  (intracellular)
   Genes: Flexsi_2154
   KEGG R04967

22. Tetradecanoyl-[acyl-carrier protein]:malonyl-[acyl-carrier-protein] C-acyltransferase (decarboxylating), EC 2.3.1.179, 2.3.1.180, 2.3.1.41, 2.3.1.85, 2.3.1.86
   CO(2) + 3-oxopalmitoyl-[acyl-carrier protein] + holo-[acyl-carrier protein] ⇌ carboxyacetyl-[acyl-carrier protein] + myristoyl-[acyl-carrier protein]  (intracellular)
   Genes: Flexsi_0118
   KEGG R04968

23. Acyl-[acyl-carrier-protein]:malonyl-[acyl-carrier-protein] C-acyltransferase (decarboxylating), EC 2.3.1.179, 2.3.1.180, 2.3.1.41, 2.3.1.85, 2.3.1.86
   acetyl-[acyl-carrier protein] + carboxyacetyl-[acyl-carrier protein] ⇌ acetoacetyl-[acyl-carrier protein] + CO(2) + holo-[acyl-carrier protein]  (intracellular)
   Genes: Flexsi_0122 or Flexsi_0118
   KEGG R04355

24. acetyl-CoA:[acyl-carrier-protein] S-acetyltransferase, EC 2.3.1.179, 2.3.1.180, 2.3.1.38, 2.3.1.41, 2.3.1.85, 2.3.1.86
   CoA + acetyl-[acyl-carrier protein] ⇌ acetyl-CoA(4-) + holo-[acyl-carrier protein]  (intracellular)
   Genes: Flexsi_0122
   KEGG R01624

25. dodecanoyl-[acyl-carrier-protein]:malonyl-[acyl-carrier-protein] C-acyltransferase (decarboxylating), EC 2.3.1.179, 2.3.1.180, 2.3.1.41, 2.3.1.85, 2.3.1.86
   CO(2) + 3-Oxotetradecanoyl-[acp] + holo-[acyl-carrier protein] ⇌ carboxyacetyl-[acyl-carrier protein] + a dodecanoyl-[acp]  (intracellular)
   Genes: Flexsi_0118
   KEGG R04726

26. Dodecanoyl-[acyl-carrier protein]:malonyl-CoA C-acyltransferase(decarboxylating, oxoacyl- and enoyl-reducing), EC 1.3.1.9, 2.3.1.86
   H(+) + NADH(2-) + trans-Dodec-2-enoyl-[acp] ⇌ a dodecanoyl-[acp] + NAD(+)  (intracellular)
   Genes: Flexsi_2154
   KEGG R04724

27. Dodecanoyl-[acyl-carrier protein]: malonyl-CoA C-acyltransferase(decarboxylating, oxoacyl- and enoyl-reducing and thioester-hydrolysing), EC 1.3.1.10, 2.3.1.85
   H(+) + trans-Dodec-2-enoyl-[acp] + NADPH ⇌ NADP(+) + a dodecanoyl-[acp]  (intracellular)
   Genes: Flexsi_2154
   KEGG R04725

28. Decanoyl-[acyl-carrier protein]:malonyl-CoA C-acyltransferase(decarboxylating, oxoacyl- and enoyl-reducing and thioester-hydrolysing), EC 1.3.1.10, 2.3.1.85
   H(+) + trans-Dec-2-enoyl-[acp] + NADPH ⇌ decanoyl-[acyl-carrier protein] + NADP(+)  (intracellular)
   Genes: Flexsi_2154
   KEGG R04962

29. Decanoyl-[acyl-carrier protein]:malonyl-[acyl-carrier-protein] C-acyltransferase (decarboxylating), EC 2.3.1.179, 2.3.1.180, 2.3.1.41, 2.3.1.85, 2.3.1.86
   CO(2) + 3-Oxododecanoyl-[acp] + holo-[acyl-carrier protein] ⇌ decanoyl-[acyl-carrier protein] + carboxyacetyl-[acyl-carrier protein]  (intracellular)
   Genes: Flexsi_0118
   KEGG R04963

30. Decanoyl-[acyl-carrier protein]:malonyl-CoA C-acyltransferase(decarboxylating, oxoacyl- and enoyl-reducing), EC 1.3.1.9, 2.3.1.86
   H(+) + NADH(2-) + trans-Dec-2-enoyl-[acp] ⇌ decanoyl-[acyl-carrier protein] + NAD(+)  (intracellular)
   Genes: Flexsi_2154
   KEGG R04961

31. Tetradecanoyl-[acyl-carrier protein]:malonyl-CoA C-acyltransferase(decarboxylating, oxoacyl- and enoyl-reducing), EC 1.3.1.9, 2.3.1.86
   H(+) + NADH(2-) + trans-Tetradec-2-enoyl-[acp] ⇌ myristoyl-[acyl-carrier protein] + NAD(+)  (intracellular)
   Genes: Flexsi_2154
   KEGG R04966

32. Octanoyl-[acyl-carrier protein]:malonyl-CoA C-acyltransferase(decarboxylating, oxoacyl- and enoyl-reducing), EC 1.3.1.9, 2.3.1.86
   H(+) + NADH(2-) + trans-Oct-2-enoyl-[acp] ⇌ NAD(+) + octanoyl-[acyl-carrier protein]  (intracellular)
   Genes: Flexsi_2154
   KEGG R04958

33. Hexanoyl-[acyl-carrier protein]:malonyl-CoA C-acyltransferase(decarboxylating, oxoacyl- and enoyl-reducing), EC 1.3.1.9, 2.3.1.86
   H(+) + NADH(2-) + trans-Hex-2-enoyl-[acp] ⇌ Hexanoyl-[acp] + NAD(+)  (intracellular)
   Genes: Flexsi_2154
   KEGG R04955

34. hexanoyl-[acyl-carrier protein]:malonyl-[acyl-carrier-protein] C-acyltransferase (decarboxylating), EC 2.3.1.179, 2.3.1.180, 2.3.1.41, 2.3.1.85, 2.3.1.86
   CO(2) + 3-Oxooctanoyl-[acp] + holo-[acyl-carrier protein] ⇌ carboxyacetyl-[acyl-carrier protein] + Hexanoyl-[acp]  (intracellular)
   Genes: Flexsi_0118
   KEGG R04957

35. Hexanoyl-[acyl-carrier protein]:oxoacyl- and enoyl-reducing and thioester-hydrolysing), EC 1.3.1.10, 2.3.1.85
   H(+) + trans-Hex-2-enoyl-[acp] + NADPH ⇌ Hexanoyl-[acp] + NADP(+)  (intracellular)
   Genes: Flexsi_2154
   KEGG R04956

36. Octanoyl-[acyl-carrier protein]:malonyl-CoA C-acyltransferase(decarboxylating, oxoacyl- and enoyl-reducing and thioester-hydrolysing), EC 1.3.1.10, 2.3.1.85
   H(+) + trans-Oct-2-enoyl-[acp] + NADPH ⇌ NADP(+) + octanoyl-[acyl-carrier protein]  (intracellular)
   Genes: Flexsi_2154
   KEGG R04959

37. Butyryl-[acyl-carrier protein]:malonyl-CoA C-acyltransferase(decarboxylating, oxoacyl- and enoyl-reducing and thioester-hydrolysing), EC 1.3.1.10
   H(+) + But-2-enoyl-[acyl-carrier protein] + NADPH ⇌ Butyryl-[acp] + NADP(+)  (intracellular)
   Genes: Flexsi_2154
   KEGG R04430

38. butyryl-[acyl-carrier protein]:malonyl-[acyl-carrier-protein] C-acyltransferase (decarboxylating), EC 2.3.1.179, 2.3.1.180, 2.3.1.41, 2.3.1.85, 2.3.1.86
   CO(2) + 3-Oxohexanoyl-[acp] + holo-[acyl-carrier protein] ⇌ carboxyacetyl-[acyl-carrier protein] + Butyryl-[acp]  (intracellular)
   Genes: Flexsi_0118
   KEGG R04952

39. Butyryl-[acyl-carrier protein]:malonyl-CoA C-acyltransferase(decarboxylating, oxoacyl- and enoyl-reducing), EC 1.3.1.9, 2.3.1.86
   H(+) + NADH(2-) + But-2-enoyl-[acyl-carrier protein] ⇌ Butyryl-[acp] + NAD(+)  (intracellular)
   Genes: Flexsi_2154
   KEGG R04429

40. Octanoyl-[acyl-carrier protein]:malonyl-[acyl-carrier-protein] C-acyltransferase (decarboxylating), EC 2.3.1.179, 2.3.1.180, 2.3.1.41, 2.3.1.85, 2.3.1.86
   CO(2) + 3-Oxodecanoyl-[acp] + holo-[acyl-carrier protein] ⇌ carboxyacetyl-[acyl-carrier protein] + octanoyl-[acyl-carrier protein]  (intracellular)
   Genes: Flexsi_0118
   KEGG R04960

41. Malonyl-CoA:[acyl-carrier-protein] S-malonyltransferase, EC 2.3.1.0, 2.3.1.39, 2.3.1.85, 2.3.1.86
   CoA + carboxyacetyl-[acyl-carrier protein] ⇌ malonyl-CoA(5-) + holo-[acyl-carrier protein]  (intracellular)
   Genes: Flexsi_0121
   KEGG R01626

42. Acetyl-CoA:carbon-dioxide ligase (ADP-forming), EC 6.4.1.2
   H(+) + malonyl-CoA(5-) + ADP + phosphate ⇌ acetyl-CoA(4-) + ATP + bicarbonate  (intracellular)
   Genes: Flexsi_0533 or Flexsi_0819 or Flexsi_1034 or Flexsi_1820 or Flexsi_1821
   KEGG R00742

43. Palmitate:CoA ligase (AMP-forming), EC 6.2.1.12, 6.2.1.3
   diphosphate(3-) + AMP + palmitoyl-CoA ⇌ palmitate + CoA + ATP  (intracellular)
   Genes: Flexsi_0396 or Flexsi_1243 or Flexsi_1423 or Flexsi_1986
   KEGG R01280

Genes: Flexsi_2154, Flexsi_1948, Flexsi_0118, Flexsi_0120, Flexsi_0517, Flexsi_0122, Flexsi_0121, Flexsi_0396, Flexsi_1243, Flexsi_1423, Flexsi_1986, Flexsi_0533, Flexsi_0819, Flexsi_1034, Flexsi_1820, Flexsi_1821